Organism: Mus musculus
Category: Metabolite Pathway / Metabolic
Propagated by homology from PW015956

Reactions:
1. Ethanolamine + Adenosine triphosphate => Adenosine diphosphate + Hydrogen Ion + O-Phosphoethanolamine; catalysed by Choline kinase alpha (Chka); EC 2.7.1.82
2. Cytidine triphosphate + O-Phosphoethanolamine => CDP-Ethanolamine + Pyrophosphate; catalysed by Ethanolamine-phosphate cytidylyltransferase (Pcyt2); EC 2.7.7.14
3. CDP-Ethanolamine + DG(14:0/24:1(15Z)/0:0) => Cytidine monophosphate + PE(14:0/24:1(15Z)); catalysed by Choline/ethanolaminephosphotransferase 1 (Cept1)
4. Transport: PE(14:0/24:1(15Z)) [Endoplasmic Reticulum Membrane] => PE(14:0/24:1(15Z)) [Mitochondrial Inner Membrane]
5. L-Serine + PC(14:0/24:1(15Z)) => Choline + PS(14:0/24:1(15Z)); catalysed by Phosphatidylserine synthase 1 (Ptdss1); EC 2.7.8.-
6. Transport: PS(14:0/24:1(15Z)) [Endoplasmic Reticulum Membrane] => PS(14:0/24:1(15Z)) [Mitochondrial Inner Membrane]
7. PS(14:0/24:1(15Z)) => PE(14:0/24:1(15Z)) + Carbon dioxide; catalysed by Phosphatidylserine decarboxylase proenzyme, mitochondrial (Pisd)

Linked pathways:
Phosphatidylcholine Biosynthesis via PC(14:0/24:1(15Z))

Proteins:
Phosphatidylserine synthase 1 (Ptdss1, Q99LH2); Ethanolamine-phosphate cytidylyltransferase (Pcyt2, Q922E4); Choline kinase alpha (Chka, O54804); Choline/ethanolaminephosphotransferase 1 (Cept1, Q8BGS7); Phosphatidylserine decarboxylase proenzyme, mitochondrial (Pisd, Q8BSF4)

Metabolites:
Adenosine diphosphate; Adenosine triphosphate; CDP-Ethanolamine; Carbon dioxide; Choline; Cytidine monophosphate; Cytidine triphosphate; DG(14:0/24:1(15Z)/0:0); Ethanolamine; Hydrogen Ion; L-Serine; O-Phosphoethanolamine; PC(14:0/24:1(15Z)); PE(14:0/24:1(15Z)); PS(14:0/24:1(15Z)); Pyrophosphate

Summary:
Phosphatidylethanolamines (PE) are a class of phospholipids that incorporate a phosphoric acid headgroup into a diacylglycerol backbone. They are the second most abundant phospholipid in eukaryotic cell membranes, and contrary to phosphatidylcholine, it is concentrated with phosphatidylserine in the cell membrane's inner leaflet. In the visualization, all enzymes that are dark green in colour are membrane-localized. The first pathway synthesizes phosphatidylethanolamine from ethanolamine via the Kennedy pathway. First, the cytosol-localized enzyme choline/ethanolamine kinase catalyzes the conversion of choline into phosphocholine. Second, choline-phosphate cytidylyltransferase, localized to the endoplasmic reticulum membrane, catalyzes the conversion of phosphocholine to CDP-choline. Last, choline/ethanolaminephosphotransferase catalyzes phosphatidylcholine biosynthesis from CDP-choline. It requires either magnesium or manganese ions as cofactors. Phosphatidylethanolamine is also synthesized from phosphatidylserine at the mitochondrial inner membrane by phosphatidylserine decarboxylase. Phosphatidylserine, itself, is synthesized using a base-exchange reaction with phosphatidylcholine. This reaction is catalyzed by phosphatidylserine synthase which is located in the endoplasmic reticulum membrane.

References:
PMID 19468303, PMID 15489334, PMID 15161093, PMID 21183079, PMID 10432300, PMID 16141072, PMID 6862014

Pathway: Phosphatidylethanolamine Biosynthesis PE(14:0/24:1(15Z)) (SMP0071311, PW072327)